Glycerol-3-phosphate dehydrogenase [NAD(+)], cytoplasmic (gene GPD1, UniProt P21695, HMDBP00837, locus 12q12-q13); also called GPD-C, GPDH-C (part 77 of 162)

Organism: Homo sapiens

Pathways
Cardiolipin Biosynthesis CL(i-14:0/i-16:0/a-15:0/18:2(9Z,11Z)) (SMP62991); Cardiolipin Biosynthesis CL(i-14:0/i-16:0/a-15:0/a-13:0) (SMP62992); Cardiolipin Biosynthesis CL(i-14:0/i-16:0/a-15:0/a-15:0) (SMP62993); Cardiolipin Biosynthesis CL(i-14:0/i-16:0/a-15:0/a-17:0) (SMP62994); Cardiolipin Biosynthesis CL(i-14:0/i-16:0/a-15:0/a-21:0) (SMP62995); Cardiolipin Biosynthesis CL(i-14:0/i-16:0/a-15:0/a-25:0) (SMP62996); Cardiolipin Biosynthesis CL(i-14:0/i-16:0/a-15:0/i-12:0) (SMP62997); Cardiolipin Biosynthesis CL(i-14:0/i-16:0/a-15:0/i-13:0) (SMP62998); Cardiolipin Biosynthesis CL(i-14:0/i-16:0/a-15:0/i-14:0) (SMP62999); Cardiolipin Biosynthesis CL(i-14:0/i-16:0/a-15:0/i-15:0) (SMP63000); Cardiolipin Biosynthesis CL(i-14:0/i-16:0/a-15:0/i-16:0) (SMP63001); Cardiolipin Biosynthesis CL(i-14:0/i-16:0/a-15:0/i-17:0) (SMP63002); Cardiolipin Biosynthesis CL(i-14:0/i-16:0/a-15:0/i-18:0) (SMP63003); Cardiolipin Biosynthesis CL(i-14:0/i-16:0/a-15:0/i-19:0) (SMP63004); Cardiolipin Biosynthesis CL(i-14:0/i-16:0/a-15:0/i-20:0) (SMP63005); Cardiolipin Biosynthesis CL(i-14:0/i-16:0/a-15:0/i-21:0) (SMP63006); Cardiolipin Biosynthesis CL(i-14:0/i-16:0/a-15:0/i-22:0) (SMP63007); Cardiolipin Biosynthesis CL(i-14:0/i-16:0/a-15:0/i-24:0) (SMP63008); Cardiolipin Biosynthesis CL(i-14:0/i-16:0/a-17:0/18:2(9Z,11Z)) (SMP63009); Cardiolipin Biosynthesis CL(i-14:0/i-16:0/a-17:0/a-13:0) (SMP63010); Cardiolipin Biosynthesis CL(i-14:0/i-16:0/a-17:0/a-15:0) (SMP63011); Cardiolipin Biosynthesis CL(i-14:0/i-16:0/a-17:0/a-17:0) (SMP63012); Cardiolipin Biosynthesis CL(i-14:0/i-16:0/a-17:0/a-21:0) (SMP63013); Cardiolipin Biosynthesis CL(i-14:0/i-16:0/a-17:0/a-25:0) (SMP63014); Cardiolipin Biosynthesis CL(i-14:0/i-16:0/a-17:0/i-12:0) (SMP63015); Cardiolipin Biosynthesis CL(i-14:0/i-16:0/a-17:0/i-13:0) (SMP63016); Cardiolipin Biosynthesis CL(i-14:0/i-16:0/a-17:0/i-14:0) (SMP63017); Cardiolipin Biosynthesis CL(i-14:0/i-16:0/a-17:0/i-15:0) (SMP63018); Cardiolipin Biosynthesis CL(i-14:0/i-16:0/a-17:0/i-16:0) (SMP63019); Cardiolipin Biosynthesis CL(i-14:0/i-16:0/a-17:0/i-17:0) (SMP63020); Cardiolipin Biosynthesis CL(i-14:0/i-16:0/a-17:0/i-18:0) (SMP63021); Cardiolipin Biosynthesis CL(i-14:0/i-16:0/a-17:0/i-19:0) (SMP63022); Cardiolipin Biosynthesis CL(i-14:0/i-16:0/a-17:0/i-20:0) (SMP63023); Cardiolipin Biosynthesis CL(i-14:0/i-16:0/a-17:0/i-21:0) (SMP63024); Cardiolipin Biosynthesis CL(i-14:0/i-16:0/a-17:0/i-22:0) (SMP63025); Cardiolipin Biosynthesis CL(i-14:0/i-16:0/a-17:0/i-24:0) (SMP63026); Cardiolipin Biosynthesis CL(i-14:0/i-16:0/a-21:0/18:2(9Z,11Z)) (SMP63027); Cardiolipin Biosynthesis CL(i-14:0/i-16:0/a-21:0/a-13:0) (SMP63028); Cardiolipin Biosynthesis CL(i-14:0/i-16:0/a-21:0/a-15:0) (SMP63029); Cardiolipin Biosynthesis CL(i-14:0/i-16:0/a-21:0/a-17:0) (SMP63030); Cardiolipin Biosynthesis CL(i-14:0/i-16:0/a-21:0/a-21:0) (SMP63031); Cardiolipin Biosynthesis CL(i-14:0/i-16:0/a-21:0/a-25:0) (SMP63032); Cardiolipin Biosynthesis CL(i-14:0/i-16:0/a-21:0/i-12:0) (SMP63033); Cardiolipin Biosynthesis CL(i-14:0/i-16:0/a-21:0/i-13:0) (SMP63034); Cardiolipin Biosynthesis CL(i-14:0/i-16:0/a-21:0/i-14:0) (SMP63035); Cardiolipin Biosynthesis CL(i-14:0/i-16:0/a-21:0/i-15:0) (SMP63036); Cardiolipin Biosynthesis CL(i-14:0/i-16:0/a-21:0/i-16:0) (SMP63037); Cardiolipin Biosynthesis CL(i-14:0/i-16:0/a-21:0/i-17:0) (SMP63038); Cardiolipin Biosynthesis CL(i-14:0/i-16:0/a-21:0/i-18:0) (SMP63039); Cardiolipin Biosynthesis CL(i-14:0/i-16:0/a-21:0/i-19:0) (SMP63040); Cardiolipin Biosynthesis CL(i-14:0/i-16:0/a-21:0/i-20:0) (SMP63041); Cardiolipin Biosynthesis CL(i-14:0/i-16:0/a-21:0/i-21:0) (SMP63042); Cardiolipin Biosynthesis CL(i-14:0/i-16:0/a-21:0/i-22:0) (SMP63043); Cardiolipin Biosynthesis CL(i-14:0/i-16:0/a-21:0/i-24:0) (SMP63044); Cardiolipin Biosynthesis CL(i-14:0/i-16:0/a-25:0/18:2(9Z,11Z)) (SMP63045); Cardiolipin Biosynthesis CL(i-14:0/i-16:0/a-25:0/a-13:0) (SMP63046); Cardiolipin Biosynthesis CL(i-14:0/i-16:0/a-25:0/a-15:0) (SMP63047); Cardiolipin Biosynthesis CL(i-14:0/i-16:0/a-25:0/a-17:0) (SMP63048); Cardiolipin Biosynthesis CL(i-14:0/i-16:0/a-25:0/a-21:0) (SMP63049); Cardiolipin Biosynthesis CL(i-14:0/i-16:0/a-25:0/a-25:0) (SMP63050); Cardiolipin Biosynthesis CL(i-14:0/i-16:0/a-25:0/i-12:0) (SMP63051); Cardiolipin Biosynthesis CL(i-14:0/i-16:0/a-25:0/i-13:0) (SMP63052); Cardiolipin Biosynthesis CL(i-14:0/i-16:0/a-25:0/i-14:0) (SMP63053); Cardiolipin Biosynthesis CL(i-14:0/i-16:0/a-25:0/i-15:0) (SMP63054); Cardiolipin Biosynthesis CL(i-14:0/i-16:0/a-25:0/i-16:0) (SMP63055); Cardiolipin Biosynthesis CL(i-14:0/i-16:0/a-25:0/i-17:0) (SMP63056); Cardiolipin Biosynthesis CL(i-14:0/i-16:0/a-25:0/i-18:0) (SMP63057); Cardiolipin Biosynthesis CL(i-14:0/i-16:0/a-25:0/i-19:0) (SMP63058); Cardiolipin Biosynthesis CL(i-14:0/i-16:0/a-25:0/i-20:0) (SMP63059); Cardiolipin Biosynthesis CL(i-14:0/i-16:0/a-25:0/i-21:0) (SMP63060); Cardiolipin Biosynthesis CL(i-14:0/i-16:0/a-25:0/i-22:0) (SMP63061); Cardiolipin Biosynthesis CL(i-14:0/i-16:0/a-25:0/i-24:0) (SMP63062); Cardiolipin Biosynthesis CL(i-14:0/i-16:0/i-12:0/18:2(9Z,11Z)) (SMP63063); Cardiolipin Biosynthesis CL(i-14:0/i-16:0/i-12:0/a-13:0) (SMP63064); Cardiolipin Biosynthesis CL(i-14:0/i-16:0/i-12:0/a-15:0) (SMP63065); Cardiolipin Biosynthesis CL(i-14:0/i-16:0/i-12:0/a-17:0) (SMP63066); Cardiolipin Biosynthesis CL(i-14:0/i-16:0/i-12:0/a-21:0) (SMP63067); Cardiolipin Biosynthesis CL(i-14:0/i-16:0/i-12:0/a-25:0) (SMP63068); Cardiolipin Biosynthesis CL(i-14:0/i-16:0/i-12:0/i-12:0) (SMP63069); Cardiolipin Biosynthesis CL(i-14:0/i-16:0/i-12:0/i-13:0) (SMP63070); Cardiolipin Biosynthesis CL(i-14:0/i-16:0/i-12:0/i-14:0) (SMP63071); Cardiolipin Biosynthesis CL(i-14:0/i-16:0/i-12:0/i-15:0) (SMP63072); Cardiolipin Biosynthesis CL(i-14:0/i-16:0/i-12:0/i-16:0) (SMP63073); Cardiolipin Biosynthesis CL(i-14:0/i-16:0/i-12:0/i-17:0) (SMP63074); Cardiolipin Biosynthesis CL(i-14:0/i-16:0/i-12:0/i-18:0) (SMP63075); Cardiolipin Biosynthesis CL(i-14:0/i-16:0/i-12:0/i-19:0) (SMP63076); Cardiolipin Biosynthesis CL(i-14:0/i-16:0/i-12:0/i-20:0) (SMP63077); Cardiolipin Biosynthesis CL(i-14:0/i-16:0/i-12:0/i-21:0) (SMP63078); Cardiolipin Biosynthesis CL(i-14:0/i-16:0/i-12:0/i-22:0) (SMP63079); Cardiolipin Biosynthesis CL(i-14:0/i-16:0/i-12:0/i-24:0) (SMP63080); Cardiolipin Biosynthesis CL(i-14:0/i-16:0/i-13:0/18:2(9Z,11Z)) (SMP63081); Cardiolipin Biosynthesis CL(i-14:0/i-16:0/i-13:0/a-13:0) (SMP63082); Cardiolipin Biosynthesis CL(i-14:0/i-16:0/i-13:0/a-15:0) (SMP63083); Cardiolipin Biosynthesis CL(i-14:0/i-16:0/i-13:0/a-17:0) (SMP63084); Cardiolipin Biosynthesis CL(i-14:0/i-16:0/i-13:0/a-21:0) (SMP63085); Cardiolipin Biosynthesis CL(i-14:0/i-16:0/i-13:0/a-25:0) (SMP63086); Cardiolipin Biosynthesis CL(i-14:0/i-16:0/i-13:0/i-12:0) (SMP63087); Cardiolipin Biosynthesis CL(i-14:0/i-16:0/i-13:0/i-13:0) (SMP63088); Cardiolipin Biosynthesis CL(i-14:0/i-16:0/i-13:0/i-14:0) (SMP63089); Cardiolipin Biosynthesis CL(i-14:0/i-16:0/i-13:0/i-15:0) (SMP63090); Cardiolipin Biosynthesis CL(i-14:0/i-16:0/i-13:0/i-16:0) (SMP63091); Cardiolipin Biosynthesis CL(i-14:0/i-16:0/i-13:0/i-17:0) (SMP63092); Cardiolipin Biosynthesis CL(i-14:0/i-16:0/i-13:0/i-18:0) (SMP63093); Cardiolipin Biosynthesis CL(i-14:0/i-16:0/i-13:0/i-19:0) (SMP63094); Cardiolipin Biosynthesis CL(i-14:0/i-16:0/i-13:0/i-20:0) (SMP63095); Cardiolipin Biosynthesis CL(i-14:0/i-16:0/i-13:0/i-21:0) (SMP63096); Cardiolipin Biosynthesis CL(i-14:0/i-16:0/i-13:0/i-22:0) (SMP63097); Cardiolipin Biosynthesis CL(i-14:0/i-16:0/i-13:0/i-24:0) (SMP63098); Cardiolipin Biosynthesis CL(i-14:0/i-16:0/i-14:0/18:2(9Z,11Z)) (SMP63099); Cardiolipin Biosynthesis CL(i-14:0/i-16:0/i-14:0/a-13:0) (SMP63100); Cardiolipin Biosynthesis CL(i-14:0/i-16:0/i-14:0/a-15:0) (SMP63101); Cardiolipin Biosynthesis CL(i-14:0/i-16:0/i-14:0/a-17:0) (SMP63102); Cardiolipin Biosynthesis CL(i-14:0/i-16:0/i-14:0/a-21:0) (SMP63103); Cardiolipin Biosynthesis CL(i-14:0/i-16:0/i-14:0/a-25:0) (SMP63104); Cardiolipin Biosynthesis CL(i-14:0/i-16:0/i-14:0/i-12:0) (SMP63105); Cardiolipin Biosynthesis CL(i-14:0/i-16:0/i-14:0/i-13:0) (SMP63106); Cardiolipin Biosynthesis CL(i-14:0/i-16:0/i-14:0/i-14:0) (SMP63107); Cardiolipin Biosynthesis CL(i-14:0/i-16:0/i-14:0/i-15:0) (SMP63108); Cardiolipin Biosynthesis CL(i-14:0/i-16:0/i-14:0/i-16:0) (SMP63109); Cardiolipin Biosynthesis CL(i-14:0/i-16:0/i-14:0/i-17:0) (SMP63110); Cardiolipin Biosynthesis CL(i-14:0/i-16:0/i-14:0/i-18:0) (SMP63111); Cardiolipin Biosynthesis CL(i-14:0/i-16:0/i-14:0/i-19:0) (SMP63112); Cardiolipin Biosynthesis CL(i-14:0/i-16:0/i-14:0/i-20:0) (SMP63113); Cardiolipin Biosynthesis CL(i-14:0/i-16:0/i-14:0/i-21:0) (SMP63114); Cardiolipin Biosynthesis CL(i-14:0/i-16:0/i-14:0/i-22:0) (SMP63115); Cardiolipin Biosynthesis CL(i-14:0/i-16:0/i-14:0/i-24:0) (SMP63116); Cardiolipin Biosynthesis CL(i-14:0/i-16:0/i-15:0/18:2(9Z,11Z)) (SMP63117); Cardiolipin Biosynthesis CL(i-14:0/i-16:0/i-15:0/a-13:0) (SMP63118); Cardiolipin Biosynthesis CL(i-14:0/i-16:0/i-15:0/a-15:0) (SMP63119); Cardiolipin Biosynthesis CL(i-14:0/i-16:0/i-15:0/a-17:0) (SMP63120); Cardiolipin Biosynthesis CL(i-14:0/i-16:0/i-15:0/a-21:0) (SMP63121); Cardiolipin Biosynthesis CL(i-14:0/i-16:0/i-15:0/a-25:0) (SMP63122); Cardiolipin Biosynthesis CL(i-14:0/i-16:0/i-15:0/i-12:0) (SMP63123); Cardiolipin Biosynthesis CL(i-14:0/i-16:0/i-15:0/i-13:0) (SMP63124); Cardiolipin Biosynthesis CL(i-14:0/i-16:0/i-15:0/i-14:0) (SMP63125); Cardiolipin Biosynthesis CL(i-14:0/i-16:0/i-15:0/i-15:0) (SMP63126); Cardiolipin Biosynthesis CL(i-14:0/i-16:0/i-15:0/i-16:0) (SMP63127); Cardiolipin Biosynthesis CL(i-14:0/i-16:0/i-15:0/i-17:0) (SMP63128); Cardiolipin Biosynthesis CL(i-14:0/i-16:0/i-15:0/i-18:0) (SMP63129); Cardiolipin Biosynthesis CL(i-14:0/i-16:0/i-15:0/i-19:0) (SMP63130); Cardiolipin Biosynthesis CL(i-14:0/i-16:0/i-15:0/i-20:0) (SMP63131); Cardiolipin Biosynthesis CL(i-14:0/i-16:0/i-15:0/i-21:0) (SMP63132); Cardiolipin Biosynthesis CL(i-14:0/i-16:0/i-15:0/i-22:0) (SMP63133); Cardiolipin Biosynthesis CL(i-14:0/i-16:0/i-15:0/i-24:0) (SMP63134); Cardiolipin Biosynthesis CL(i-14:0/i-16:0/i-16:0/18:2(9Z,11Z)) (SMP63135); Cardiolipin Biosynthesis CL(i-14:0/i-16:0/i-16:0/a-13:0) (SMP63136); Cardiolipin Biosynthesis CL(i-14:0/i-16:0/i-16:0/a-15:0) (SMP63137); Cardiolipin Biosynthesis CL(i-14:0/i-16:0/i-16:0/a-17:0) (SMP63138); Cardiolipin Biosynthesis CL(i-14:0/i-16:0/i-16:0/a-21:0) (SMP63139); Cardiolipin Biosynthesis CL(i-14:0/i-16:0/i-16:0/a-25:0) (SMP63140); Cardiolipin Biosynthesis CL(i-14:0/i-16:0/i-16:0/i-12:0) (SMP63141); Cardiolipin Biosynthesis CL(i-14:0/i-16:0/i-16:0/i-13:0) (SMP63142); Cardiolipin Biosynthesis CL(i-14:0/i-16:0/i-16:0/i-14:0) (SMP63143); Cardiolipin Biosynthesis CL(i-14:0/i-16:0/i-16:0/i-15:0) (SMP63144); Cardiolipin Biosynthesis CL(i-14:0/i-16:0/i-16:0/i-16:0) (SMP63145); Cardiolipin Biosynthesis CL(i-14:0/i-16:0/i-16:0/i-17:0) (SMP63146); Cardiolipin Biosynthesis CL(i-14:0/i-16:0/i-16:0/i-18:0) (SMP63147); Cardiolipin Biosynthesis CL(i-14:0/i-16:0/i-16:0/i-19:0) (SMP63148); Cardiolipin Biosynthesis CL(i-14:0/i-16:0/i-16:0/i-20:0) (SMP63149); Cardiolipin Biosynthesis CL(i-14:0/i-16:0/i-16:0/i-21:0) (SMP63150); Cardiolipin Biosynthesis CL(i-14:0/i-16:0/i-16:0/i-22:0) (SMP63151); Cardiolipin Biosynthesis CL(i-14:0/i-16:0/i-16:0/i-24:0) (SMP63152); Cardiolipin Biosynthesis CL(i-14:0/i-16:0/i-17:0/18:2(9Z,11Z)) (SMP63153); Cardiolipin Biosynthesis CL(i-14:0/i-16:0/i-17:0/a-13:0) (SMP63154); Cardiolipin Biosynthesis CL(i-14:0/i-16:0/i-17:0/a-15:0) (SMP63155); Cardiolipin Biosynthesis CL(i-14:0/i-16:0/i-17:0/a-17:0) (SMP63156); Cardiolipin Biosynthesis CL(i-14:0/i-16:0/i-17:0/a-21:0) (SMP63157); Cardiolipin Biosynthesis CL(i-14:0/i-16:0/i-17:0/a-25:0) (SMP63158); Cardiolipin Biosynthesis CL(i-14:0/i-16:0/i-17:0/i-12:0) (SMP63159); Cardiolipin Biosynthesis CL(i-14:0/i-16:0/i-17:0/i-13:0) (SMP63160); Cardiolipin Biosynthesis CL(i-14:0/i-16:0/i-17:0/i-14:0) (SMP63161); Cardiolipin Biosynthesis CL(i-14:0/i-16:0/i-17:0/i-15:0) (SMP63162); Cardiolipin Biosynthesis CL(i-14:0/i-16:0/i-17:0/i-16:0) (SMP63163); Cardiolipin Biosynthesis CL(i-14:0/i-16:0/i-17:0/i-17:0) (SMP63164); Cardiolipin Biosynthesis CL(i-14:0/i-16:0/i-17:0/i-18:0) (SMP63165); Cardiolipin Biosynthesis CL(i-14:0/i-16:0/i-17:0/i-19:0) (SMP63166); Cardiolipin Biosynthesis CL(i-14:0/i-16:0/i-17:0/i-20:0) (SMP63167); Cardiolipin Biosynthesis CL(i-14:0/i-16:0/i-17:0/i-21:0) (SMP63168); Cardiolipin Biosynthesis CL(i-14:0/i-16:0/i-17:0/i-22:0) (SMP63169); Cardiolipin Biosynthesis CL(i-14:0/i-16:0/i-17:0/i-24:0) (SMP63170); Cardiolipin Biosynthesis CL(i-14:0/i-16:0/i-18:0/18:2(9Z,11Z)) (SMP63171); Cardiolipin Biosynthesis CL(i-14:0/i-16:0/i-18:0/a-13:0) (SMP63172); Cardiolipin Biosynthesis CL(i-14:0/i-16:0/i-18:0/a-15:0) (SMP63173); Cardiolipin Biosynthesis CL(i-14:0/i-16:0/i-18:0/a-17:0) (SMP63174); Cardiolipin Biosynthesis CL(i-14:0/i-16:0/i-18:0/a-21:0) (SMP63175); Cardiolipin Biosynthesis CL(i-14:0/i-16:0/i-18:0/a-25:0) (SMP63176); Cardiolipin Biosynthesis CL(i-14:0/i-16:0/i-18:0/i-12:0) (SMP63177); Cardiolipin Biosynthesis CL(i-14:0/i-16:0/i-18:0/i-13:0) (SMP63178); Cardiolipin Biosynthesis CL(i-14:0/i-16:0/i-18:0/i-14:0) (SMP63179); Cardiolipin Biosynthesis CL(i-14:0/i-16:0/i-18:0/i-15:0) (SMP63180); Cardiolipin Biosynthesis CL(i-14:0/i-16:0/i-18:0/i-16:0) (SMP63181); Cardiolipin Biosynthesis CL(i-14:0/i-16:0/i-18:0/i-17:0) (SMP63182); Cardiolipin Biosynthesis CL(i-14:0/i-16:0/i-18:0/i-18:0) (SMP63183); Cardiolipin Biosynthesis CL(i-14:0/i-16:0/i-18:0/i-19:0) (SMP63184); Cardiolipin Biosynthesis CL(i-14:0/i-16:0/i-18:0/i-20:0) (SMP63185); Cardiolipin Biosynthesis CL(i-14:0/i-16:0/i-18:0/i-21:0) (SMP63186); Cardiolipin Biosynthesis CL(i-14:0/i-16:0/i-18:0/i-22:0) (SMP63187); Cardiolipin Biosynthesis CL(i-14:0/i-16:0/i-18:0/i-24:0) (SMP63188); Cardiolipin Biosynthesis CL(i-14:0/i-16:0/i-19:0/18:2(9Z,11Z)) (SMP63189); Cardiolipin Biosynthesis CL(i-14:0/i-16:0/i-19:0/a-13:0) (SMP63190); Cardiolipin Biosynthesis CL(i-14:0/i-16:0/i-19:0/a-15:0) (SMP63191); Cardiolipin Biosynthesis CL(i-14:0/i-16:0/i-19:0/a-17:0) (SMP63192); Cardiolipin Biosynthesis CL(i-14:0/i-16:0/i-19:0/a-21:0) (SMP63193); Cardiolipin Biosynthesis CL(i-14:0/i-16:0/i-19:0/a-25:0) (SMP63194); Cardiolipin Biosynthesis CL(i-14:0/i-16:0/i-19:0/i-12:0) (SMP63195); Cardiolipin Biosynthesis CL(i-14:0/i-16:0/i-19:0/i-13:0) (SMP63196); Cardiolipin Biosynthesis CL(i-14:0/i-16:0/i-19:0/i-14:0) (SMP63197); Cardiolipin Biosynthesis CL(i-14:0/i-16:0/i-19:0/i-15:0) (SMP63198); Cardiolipin Biosynthesis CL(i-14:0/i-16:0/i-19:0/i-16:0) (SMP63199); Cardiolipin Biosynthesis CL(i-14:0/i-16:0/i-19:0/i-17:0) (SMP63200); Cardiolipin Biosynthesis CL(i-14:0/i-16:0/i-19:0/i-18:0) (SMP63201); Cardiolipin Biosynthesis CL(i-14:0/i-16:0/i-19:0/i-19:0) (SMP63202); Cardiolipin Biosynthesis CL(i-14:0/i-16:0/i-19:0/i-20:0) (SMP63203); Cardiolipin Biosynthesis CL(i-14:0/i-16:0/i-19:0/i-21:0) (SMP63204); Cardiolipin Biosynthesis CL(i-14:0/i-16:0/i-19:0/i-22:0) (SMP63205); Cardiolipin Biosynthesis CL(i-14:0/i-16:0/i-19:0/i-24:0) (SMP63206); Cardiolipin Biosynthesis CL(i-14:0/i-16:0/i-20:0/18:2(9Z,11Z)) (SMP63207); Cardiolipin Biosynthesis CL(i-14:0/i-16:0/i-20:0/a-13:0) (SMP63208); Cardiolipin Biosynthesis CL(i-14:0/i-16:0/i-20:0/a-15:0) (SMP63209); Cardiolipin Biosynthesis CL(i-14:0/i-16:0/i-20:0/a-17:0) (SMP63210); Cardiolipin Biosynthesis CL(i-14:0/i-16:0/i-20:0/a-21:0) (SMP63211); Cardiolipin Biosynthesis CL(i-14:0/i-16:0/i-20:0/a-25:0) (SMP63212); Cardiolipin Biosynthesis CL(i-14:0/i-16:0/i-20:0/i-12:0) (SMP63213); Cardiolipin Biosynthesis CL(i-14:0/i-16:0/i-20:0/i-13:0) (SMP63214); Cardiolipin Biosynthesis CL(i-14:0/i-16:0/i-20:0/i-14:0) (SMP63215); Cardiolipin Biosynthesis CL(i-14:0/i-16:0/i-20:0/i-15:0) (SMP63216); Cardiolipin Biosynthesis CL(i-14:0/i-16:0/i-20:0/i-16:0) (SMP63217); Cardiolipin Biosynthesis CL(i-14:0/i-16:0/i-20:0/i-17:0) (SMP63218); Cardiolipin Biosynthesis CL(i-14:0/i-16:0/i-20:0/i-18:0) (SMP63219); Cardiolipin Biosynthesis CL(i-14:0/i-16:0/i-20:0/i-19:0) (SMP63220); Cardiolipin Biosynthesis CL(i-14:0/i-16:0/i-20:0/i-20:0) (SMP63221); Cardiolipin Biosynthesis CL(i-14:0/i-16:0/i-20:0/i-21:0) (SMP63222); Cardiolipin Biosynthesis CL(i-14:0/i-16:0/i-20:0/i-22:0) (SMP63223); Cardiolipin Biosynthesis CL(i-14:0/i-16:0/i-20:0/i-24:0) (SMP63224); Cardiolipin Biosynthesis CL(i-14:0/i-16:0/i-21:0/18:2(9Z,11Z)) (SMP63225); Cardiolipin Biosynthesis CL(i-14:0/i-16:0/i-21:0/a-13:0) (SMP63226); Cardiolipin Biosynthesis CL(i-14:0/i-16:0/i-21:0/a-15:0) (SMP63227); Cardiolipin Biosynthesis CL(i-14:0/i-16:0/i-21:0/a-17:0) (SMP63228); Cardiolipin Biosynthesis CL(i-14:0/i-16:0/i-21:0/a-21:0) (SMP63229); Cardiolipin Biosynthesis CL(i-14:0/i-16:0/i-21:0/a-25:0) (SMP63230); Cardiolipin Biosynthesis CL(i-14:0/i-16:0/i-21:0/i-12:0) (SMP63231); Cardiolipin Biosynthesis CL(i-14:0/i-16:0/i-21:0/i-13:0) (SMP63232); Cardiolipin Biosynthesis CL(i-14:0/i-16:0/i-21:0/i-14:0) (SMP63233); Cardiolipin Biosynthesis CL(i-14:0/i-16:0/i-21:0/i-15:0) (SMP63234); Cardiolipin Biosynthesis CL(i-14:0/i-16:0/i-21:0/i-16:0) (SMP63235); Cardiolipin Biosynthesis CL(i-14:0/i-16:0/i-21:0/i-17:0) (SMP63236); Cardiolipin Biosynthesis CL(i-14:0/i-16:0/i-21:0/i-18:0) (SMP63237); Cardiolipin Biosynthesis CL(i-14:0/i-16:0/i-21:0/i-19:0) (SMP63238); Cardiolipin Biosynthesis CL(i-14:0/i-16:0/i-21:0/i-20:0) (SMP63239); Cardiolipin Biosynthesis CL(i-14:0/i-16:0/i-21:0/i-21:0) (SMP63240); Cardiolipin Biosynthesis CL(i-14:0/i-16:0/i-21:0/i-22:0) (SMP63241); Cardiolipin Biosynthesis CL(i-14:0/i-16:0/i-21:0/i-24:0) (SMP63242); Cardiolipin Biosynthesis CL(i-14:0/i-16:0/i-22:0/18:2(9Z,11Z)) (SMP63243); Cardiolipin Biosynthesis CL(i-14:0/i-16:0/i-22:0/a-13:0) (SMP63244); Cardiolipin Biosynthesis CL(i-14:0/i-16:0/i-22:0/a-15:0) (SMP63245); Cardiolipin Biosynthesis CL(i-14:0/i-16:0/i-22:0/a-17:0) (SMP63246); Cardiolipin Biosynthesis CL(i-14:0/i-16:0/i-22:0/a-21:0) (SMP63247); Cardiolipin Biosynthesis CL(i-14:0/i-16:0/i-22:0/a-25:0) (SMP63248); Cardiolipin Biosynthesis CL(i-14:0/i-16:0/i-22:0/i-12:0) (SMP63249); Cardiolipin Biosynthesis CL(i-14:0/i-16:0/i-22:0/i-13:0) (SMP63250); Cardiolipin Biosynthesis CL(i-14:0/i-16:0/i-22:0/i-14:0) (SMP63251); Cardiolipin Biosynthesis CL(i-14:0/i-16:0/i-22:0/i-15:0) (SMP63252); Cardiolipin Biosynthesis CL(i-14:0/i-16:0/i-22:0/i-16:0) (SMP63253); Cardiolipin Biosynthesis CL(i-14:0/i-16:0/i-22:0/i-17:0) (SMP63254); Cardiolipin Biosynthesis CL(i-14:0/i-16:0/i-22:0/i-18:0) (SMP63255); Cardiolipin Biosynthesis CL(i-14:0/i-16:0/i-22:0/i-19:0) (SMP63256); Cardiolipin Biosynthesis CL(i-14:0/i-16:0/i-22:0/i-20:0) (SMP63257); Cardiolipin Biosynthesis CL(i-14:0/i-16:0/i-22:0/i-21:0) (SMP63258); Cardiolipin Biosynthesis CL(i-14:0/i-16:0/i-22:0/i-22:0) (SMP63259); Cardiolipin Biosynthesis CL(i-14:0/i-16:0/i-22:0/i-24:0) (SMP63260); Cardiolipin Biosynthesis CL(i-14:0/i-16:0/i-24:0/18:2(9Z,11Z)) (SMP63261); Cardiolipin Biosynthesis CL(i-14:0/i-16:0/i-24:0/a-13:0) (SMP63262); Cardiolipin Biosynthesis CL(i-14:0/i-16:0/i-24:0/a-15:0) (SMP63263); Cardiolipin Biosynthesis CL(i-14:0/i-16:0/i-24:0/a-17:0) (SMP63264); Cardiolipin Biosynthesis CL(i-14:0/i-16:0/i-24:0/a-21:0) (SMP63265); Cardiolipin Biosynthesis CL(i-14:0/i-16:0/i-24:0/a-25:0) (SMP63266); Cardiolipin Biosynthesis CL(i-14:0/i-16:0/i-24:0/i-12:0) (SMP63267); Cardiolipin Biosynthesis CL(i-14:0/i-16:0/i-24:0/i-13:0) (SMP63268); Cardiolipin Biosynthesis CL(i-14:0/i-16:0/i-24:0/i-14:0) (SMP63269); Cardiolipin Biosynthesis CL(i-14:0/i-16:0/i-24:0/i-15:0) (SMP63270); Cardiolipin Biosynthesis CL(i-14:0/i-16:0/i-24:0/i-16:0) (SMP63271); Cardiolipin Biosynthesis CL(i-14:0/i-16:0/i-24:0/i-17:0) (SMP63272); Cardiolipin Biosynthesis CL(i-14:0/i-16:0/i-24:0/i-18:0) (SMP63273); Cardiolipin Biosynthesis CL(i-14:0/i-16:0/i-24:0/i-19:0) (SMP63274); Cardiolipin Biosynthesis CL(i-14:0/i-16:0/i-24:0/i-20:0) (SMP63275); Cardiolipin Biosynthesis CL(i-14:0/i-16:0/i-24:0/i-21:0) (SMP63276); Cardiolipin Biosynthesis CL(i-14:0/i-16:0/i-24:0/i-22:0) (SMP63277); Cardiolipin Biosynthesis CL(i-14:0/i-16:0/i-24:0/i-24:0) (SMP63278); Cardiolipin Biosynthesis CL(i-14:0/i-17:0/18:2(9Z,11Z)/a-13:0) (SMP63279); Cardiolipin Biosynthesis CL(i-14:0/i-17:0/18:2(9Z,11Z)/i-12:0) (SMP63280); Cardiolipin Biosynthesis CL(i-14:0/i-17:0/18:2(9Z,11Z)/i-13:0) (SMP63281); Cardiolipin Biosynthesis CL(i-14:0/i-17:0/a-13:0/18:2(9Z,11Z)) (SMP63282); Cardiolipin Biosynthesis CL(i-14:0/i-17:0/a-13:0/a-13:0) (SMP63283); Cardiolipin Biosynthesis CL(i-14:0/i-17:0/a-13:0/a-15:0) (SMP63284); Cardiolipin Biosynthesis CL(i-14:0/i-17:0/a-13:0/a-17:0) (SMP63285); Cardiolipin Biosynthesis CL(i-14:0/i-17:0/a-13:0/a-21:0) (SMP63286); Cardiolipin Biosynthesis CL(i-14:0/i-17:0/a-13:0/a-25:0) (SMP63287); Cardiolipin Biosynthesis CL(i-14:0/i-17:0/a-13:0/i-12:0) (SMP63288); Cardiolipin Biosynthesis CL(i-14:0/i-17:0/a-13:0/i-13:0) (SMP63289); Cardiolipin Biosynthesis CL(i-14:0/i-17:0/a-13:0/i-14:0) (SMP63290); Cardiolipin Biosynthesis CL(i-14:0/i-17:0/a-13:0/i-15:0) (SMP63291); Cardiolipin Biosynthesis CL(i-14:0/i-17:0/a-13:0/i-16:0) (SMP63292); Cardiolipin Biosynthesis CL(i-14:0/i-17:0/a-13:0/i-17:0) (SMP63293); Cardiolipin Biosynthesis CL(i-14:0/i-17:0/a-13:0/i-18:0) (SMP63294); Cardiolipin Biosynthesis CL(i-14:0/i-17:0/a-13:0/i-19:0) (SMP63295); Cardiolipin Biosynthesis CL(i-14:0/i-17:0/a-13:0/i-20:0) (SMP63296); Cardiolipin Biosynthesis CL(i-14:0/i-17:0/a-13:0/i-21:0) (SMP63297); Cardiolipin Biosynthesis CL(i-14:0/i-17:0/a-13:0/i-22:0) (SMP63298); Cardiolipin Biosynthesis CL(i-14:0/i-17:0/a-13:0/i-24:0) (SMP63299); Cardiolipin Biosynthesis CL(i-14:0/i-17:0/a-15:0/18:2(9Z,11Z)) (SMP63300); Cardiolipin Biosynthesis CL(i-14:0/i-17:0/a-15:0/a-13:0) (SMP63301); Cardiolipin Biosynthesis CL(i-14:0/i-17:0/a-15:0/a-15:0) (SMP63302); Cardiolipin Biosynthesis CL(i-14:0/i-17:0/a-15:0/a-17:0) (SMP63303); Cardiolipin Biosynthesis CL(i-14:0/i-17:0/a-15:0/a-21:0) (SMP63304); Cardiolipin Biosynthesis CL(i-14:0/i-17:0/a-15:0/a-25:0) (SMP63305); Cardiolipin Biosynthesis CL(i-14:0/i-17:0/a-15:0/i-12:0) (SMP63306); Cardiolipin Biosynthesis CL(i-14:0/i-17:0/a-15:0/i-13:0) (SMP63307); Cardiolipin Biosynthesis CL(i-14:0/i-17:0/a-15:0/i-14:0) (SMP63308); Cardiolipin Biosynthesis CL(i-14:0/i-17:0/a-15:0/i-15:0) (SMP63309); Cardiolipin Biosynthesis CL(i-14:0/i-17:0/a-15:0/i-16:0) (SMP63310)